A KEGG organism pathway
Organism: Kosakonia sp. CCTCC M2018092 (Prokaryotes > Bacteria > Enterobacteria > Kosakonia)
The steps and any description are KEGG's general ones. This genome's genes are matched to them by orthology.

[Reactions]
trans-3-Chloro-2-propene-1-ol => trans-3-Chloroallyl aldehyde. trans-3-Chloro-2-propene-1-ol + NAD+ <=> trans-3-Chloroallyl aldehyde + NADH + H+ (R05233, EC 1.1.1.1). Catalysed by S-(hydroxymethyl)glutathione dehydrogenase / alcohol dehydrogenase: EH164_11250; acetaldehyde dehydrogenase / alcohol dehydrogenase: EH164_10610; alcohol dehydrogenase, propanol-preferring: adhP (EH164_10075), adhP (EH164_11815).
cis-3-Chloro-2-propene-1-ol => cis-3-Chloroallyl aldehyde. cis-3-Chloro-2-propene-1-ol + NAD+ <=> cis-3-Chloroallyl aldehyde + NADH + H+ (R05234, EC 1.1.1.1). Catalysed by S-(hydroxymethyl)glutathione dehydrogenase / alcohol dehydrogenase: EH164_11250; acetaldehyde dehydrogenase / alcohol dehydrogenase: EH164_10610; alcohol dehydrogenase, propanol-preferring: adhP.

This pathway is Chloroalkane and chloroalkene degradation - Kosakonia sp. CCTCC M2018092.
KEGG pathway kot00625
Class: Metabolism > Xenobiotics biodegradation and metabolism
